A KEGG organism pathway
Organism: Cottoperca gobio (Eukaryotes > Animals > Fishes > other Teleostei) (part 1 of 3)
Genes are placed on KEGG's reference pathway by orthology. The organism may not use every step.

Reaction sequence 1
1. Glycine <=> 5-Aminolevulinate. Succinyl-CoA + Glycine <=> 5-Aminolevulinate + CoA + CO2 (R00830, EC 2.3.1.37). Catalysed by 5-aminolevulinate synthase: alas1 (115008771), alas2 (115010878), 115010929.
2. 5-Aminolevulinate <=> Porphobilinogen. 2 5-Aminolevulinate <=> Porphobilinogen + 2 H2O (R00036, EC 4.2.1.24). Catalysed by porphobilinogen synthase: alad (115016768).
3. Porphobilinogen <=> Hydroxymethylbilane. 4 Porphobilinogen + H2O <=> Hydroxymethylbilane + 4 Ammonia (R00084, EC 2.5.1.61). Catalysed by hydroxymethylbilane synthase: hmbs (115018046).
4. Hydroxymethylbilane <=> Uroporphyrinogen III. Hydroxymethylbilane <=> Uroporphyrinogen III + H2O (R03165, EC 4.2.1.75). Catalysed by uroporphyrinogen-III synthase: uros (115025131).
5. Uroporphyrinogen III <=> Coproporphyrinogen III. Uroporphyrinogen III <=> Coproporphyrinogen III + 4 CO2 (R03197, EC 4.1.1.37). Catalysed by uroporphyrinogen decarboxylase: urod (115022953).
6. Coproporphyrinogen III <=> Protoporphyrinogen IX. Coproporphyrinogen III + Oxygen <=> Protoporphyrinogen IX + 2 CO2 + 2 H2O (R03220, EC 1.3.3.3). Catalysed by coproporphyrinogen III oxidase: cpox (115007489).
7. Protoporphyrinogen IX <=> Protoporphyrin. Protoporphyrinogen IX + 3 Oxygen <=> Protoporphyrin + 3 Hydrogen peroxide (R03222, EC 1.3.3.4). Catalysed by protoporphyrinogen/coproporphyrinogen III oxidase: ppox (115005400).
8. Protoporphyrin <=> Heme. Protoporphyrin + Fe2+ <=> Heme + 2 H+ (R00310, EC 4.98.1.1). Catalysed by protoporphyrin/coproporphyrin ferrochelatase: fech (115016518).

Reaction sequence 2
1. Dimethylallyl diphosphate + Isopentenyl diphosphate <=> Geranyl diphosphate. Dimethylallyl diphosphate + Isopentenyl diphosphate <=> Diphosphate + Geranyl diphosphate (R01658, EC 2.5.1.1). Catalysed by farnesyl diphosphate synthase: fdps (115021548); geranylgeranyl diphosphate synthase, type III: ggps1 (115020424).
2. Geranyl diphosphate + Isopentenyl diphosphate <=> trans,trans-Farnesyl diphosphate. Geranyl diphosphate + Isopentenyl diphosphate <=> Diphosphate + trans,trans-Farnesyl diphosphate (R02003, EC 2.5.1.10). Catalysed by farnesyl diphosphate synthase: fdps; geranylgeranyl diphosphate synthase, type III: ggps1.
3. trans,trans-Farnesyl diphosphate + Isopentenyl diphosphate <=> Geranylgeranyl diphosphate. trans,trans-Farnesyl diphosphate + Isopentenyl diphosphate <=> Diphosphate + Geranylgeranyl diphosphate (R02061, EC 2.5.1.29). Catalysed by geranylgeranyl diphosphate synthase, type III: ggps1.

Reaction sequence 3 (genes listed for only part of it)
1. trans,trans-Farnesyl diphosphate <=> Presqualene diphosphate. 2 trans,trans-Farnesyl diphosphate <=> Diphosphate + Presqualene diphosphate (R00702, EC 2.5.1.21). Catalysed by farnesyl-diphosphate farnesyltransferase: fdft1 (115003765).
2. Presqualene diphosphate <=> Squalene. Presqualene diphosphate + NADPH + H+ <=> Diphosphate + Squalene + NADP+ (R02872, EC 2.5.1.21). Catalysed by farnesyl-diphosphate farnesyltransferase: fdft1.
3. Squalene <=> (S)-2,3-Epoxysqualene. Squalene + Oxygen + [Reduced NADPH---hemoprotein reductase] <=> (S)-2,3-Epoxysqualene + [Oxidized NADPH---hemoprotein reductase] + H2O (R02874, EC 1.14.14.17). Catalysed by squalene monooxygenase: sqlea (115021330).
4. (S)-2,3-Epoxysqualene <=> Lanosterol (R03199, EC 5.4.99.7). Catalysed by lanosterol synthase: lss (115026579).
5. Lanosterol <=> 4,4-Dimethyl-5alpha-cholesta-8,14,24-trien-3beta-ol. Lanosterol + 3 [Reduced NADPH---hemoprotein reductase] + 3 Oxygen <=> 4,4-Dimethyl-5alpha-cholesta-8,14,24-trien-3beta-ol + Formate + 3 [Oxidized NADPH---hemoprotein reductase] + 4 H2O (R05640, EC 1.14.14.154). Catalysed by sterol 14alpha-demethylase: cyp51a1 (115015458).
6. 4,4-Dimethyl-5alpha-cholesta-8,14,24-trien-3beta-ol <=> 14-Demethyllanosterol. 14-Demethyllanosterol + NADP+ <=> 4,4-Dimethyl-5alpha-cholesta-8,14,24-trien-3beta-ol + NADPH + H+ (R05639, EC 1.3.1.70). Catalysed by Delta14-sterol reductase: tm7sf2 (115018666); Delta14-sterol reductase (lamin-B receptor): lbr (115003506).
7. 14-Demethyllanosterol <=> 4alpha-Methylzymosterol-4-carboxylate. 14-Demethyllanosterol + 6 Ferrocytochrome b5 + 3 Oxygen + 6 H+ <=> 4alpha-Methylzymosterol-4-carboxylate + 6 Ferricytochrome b5 + 4 H2O (R07509, EC 1.14.18.9). Catalysed by methylsterol monooxygenase: msmo1 (115011059).
8. 4alpha-Methylzymosterol-4-carboxylate <=> 3-Keto-4-methylzymosterol. 4alpha-Methylzymosterol-4-carboxylate + NADP+ <=> 3-Keto-4-methylzymosterol + NADPH + H+ + CO2 (R07494, EC 1.1.1.170). Catalysed by sterol-4alpha-carboxylate 3-dehydrogenase (decarboxylating): nsdhl (115014428).
9. 3-Keto-4-methylzymosterol <=> 4alpha-Methylzymosterol. 3-Keto-4-methylzymosterol + NADPH + H+ <=> 4alpha-Methylzymosterol + NADP+ (R07495, EC 1.1.1.270). Catalysed by 17beta-estradiol 17-dehydrogenase / 3beta-hydroxysteroid 3-dehydrogenase: hsd17b7 (115007156).
10. 4alpha-Methylzymosterol <=> 4alpha-Carboxy-5alpha-cholesta-8,24-dien-3beta-ol. 4alpha-Methylzymosterol + 6 Ferrocytochrome b5 + 3 Oxygen + 6 H+ <=> 4alpha-Carboxy-5alpha-cholesta-8,24-dien-3beta-ol + 6 Ferricytochrome b5 + 4 H2O (R12403, EC 1.14.18.9). Catalysed by methylsterol monooxygenase: msmo1.
11. 4alpha-Carboxy-5alpha-cholesta-8,24-dien-3beta-ol <=> Zymosterone. 4alpha-Carboxy-5alpha-cholesta-8,24-dien-3beta-ol + NADP+ <=> Zymosterone + NADPH + H+ + CO2 (R12404, EC 1.1.1.170). Catalysed by sterol-4alpha-carboxylate 3-dehydrogenase (decarboxylating): nsdhl.
12. Zymosterone <=> Zymosterol. Zymosterone + NADPH + H+ <=> Zymosterol + NADP+ (R12405, EC 1.1.1.270). Catalysed by 17beta-estradiol 17-dehydrogenase / 3beta-hydroxysteroid 3-dehydrogenase: hsd17b7.
13. Zymosterol <=> Fecosterol. Reaction R04427. No gene is listed for this step.
14. Fecosterol => Episterol. Reaction R07497. No gene is listed for this step.
15. Episterol <=> 5-Dehydroepisterol. Episterol + 2 Ferrocytochrome b5 + Oxygen + 2 H+ <=> 5-Dehydroepisterol + 2 Ferricytochrome b5 + 2 H2O (R07491, EC 1.14.19.20). Catalysed by Delta7-sterol 5-desaturase: 115009867, 115019205.
16. 5-Dehydroepisterol <=> Ergosta-5,7,22,24(28)-tetraen-3beta-ol. Reaction R07506. No gene is listed for this step.
17. Ergosta-5,7,22,24(28)-tetraen-3beta-ol <=> Ergosterol. Reaction R05641. No gene is listed for this step.
18. Ergosterol => Vitamin D2. Ergosterol + hn <=> Vitamin D2 (R03677). Non-enzymatic.

Reaction sequence 4 (genes listed for only part of it)
1. D-Ribulose 1,5-bisphosphate <=> 2-Phosphoglycolate + 3-Phospho-D-glycerate. Reaction R03140. No gene is listed for this step.
2. 2-Phosphoglycolate <=> Glycolate. 2-Phosphoglycolate + H2O <=> Glycolate + Orthophosphate (R01334, EC 3.1.3.18). Catalysed by phosphoglycolate phosphatase: pgp (115024410).
3. Glycolate + Oxygen <=> Glyoxylate + Hydrogen peroxide (R00475, EC 1.1.3.15). Catalysed by (S)-2-hydroxy-acid oxidase: hao1 (115011861), hao2 (115026339).
4. Hydrogen peroxide <=> Oxygen. 2 Hydrogen peroxide <=> Oxygen + 2 H2O (R00009, EC 1.11.1.6). Catalysed by catalase: cat (115010081).
5. From the product of step 3: Glyoxylate + L-Glutamate <=> 2-Oxoglutarate + Glycine. Glycine + 2-Oxoglutarate <=> Glyoxylate + L-Glutamate (R00372, EC 2.6.1.44). Catalysed by alanine-glyoxylate transaminase / (R)-3-amino-2-methylpropionate-pyruvate transaminase: agxt2 (115016801); alanine-glyoxylate transaminase / serine-glyoxylate transaminase / serine-pyruvate transaminase: agxta (115007237), agxtb (115021989).
* Alternative to step 5: Glyoxylate => Glycine. L-Alanine + Glyoxylate <=> Pyruvate + Glycine (R00369, EC 2.6.1.44). Catalysed by alanine-glyoxylate transaminase / (R)-3-amino-2-methylpropionate-pyruvate transaminase: agxt2; alanine-glyoxylate transaminase / serine-glyoxylate transaminase / serine-pyruvate transaminase: agxta, agxtb.
6. Glycine <=> L-Serine. 5,10-Methylenetetrahydrofolate + Glycine + H2O <=> Tetrahydrofolate + L-Serine (R00945, EC 2.1.2.1). Catalysed by glycine hydroxymethyltransferase: shmt2 (115008612), 115011069, shmt1 (115012732).
7. L-Serine + Glyoxylate <=> Hydroxypyruvate + Glycine (R00588, EC 2.6.1.45). Catalysed by alanine-glyoxylate transaminase / serine-glyoxylate transaminase / serine-pyruvate transaminase: agxta, agxtb.
8. Hydroxypyruvate <=> D-Glycerate. D-Glycerate + NAD+ <=> Hydroxypyruvate + NADH + H+ (R01388, EC 1.1.1.81). Catalysed by glyoxylate/hydroxypyruvate reductase: grhprb (115009329), grhpra (115014601). Alternatively: D-Glycerate + NADP+ <=> Hydroxypyruvate + NADPH + H+ (R01392, EC 1.1.1.79, 1.1.1.81). Catalysed by glyoxylate/hydroxypyruvate reductase: grhprb, grhpra.
9. D-Glycerate <=> 3-Phospho-D-glycerate. Reaction R01514. No gene is listed for this step.
10. From the product of step 7: Glycine <=> Ammonia. Glycine + Tetrahydrofolate + NAD+ <=> 5,10-Methylenetetrahydrofolate + Ammonia + CO2 + NADH + H+ (R01221, EC 1.4.1.27). Catalysed by glycine cleavage system P protein (glycine dehydrogenase): gldc (115013082); dihydrolipoyl dehydrogenase: dld (115009572); glycine cleavage system T protein (aminomethyltransferase): amt (115010391); glycine cleavage system H protein: 115009145, gcshb (115028227).

Reaction sequence 5 (genes listed for only part of it)
1. Acetyl-CoA <=> Acetoacetyl-CoA. 2 Acetyl-CoA <=> CoA + Acetoacetyl-CoA (R00238, EC 2.3.1.16, 2.3.1.9). Catalysed by acetyl-CoA C-acetyltransferase: acat2 (115003730), acat1 (115019462); acetyl-CoA acyltransferase 2: acaa2 (115013918); acetyl-CoA acyltransferase: hadhb (115028772); acetyl-CoA acyltransferase 1: acaa1 (115005273).
2. Acetoacetyl-CoA + Acetyl-CoA <=> (S)-3-Hydroxy-3-methylglutaryl-CoA. (S)-3-Hydroxy-3-methylglutaryl-CoA + CoA <=> Acetyl-CoA + H2O + Acetoacetyl-CoA (R01978, EC 2.3.3.10). Catalysed by hydroxymethylglutaryl-CoA synthase: hmgcs1 (115016417).
3. (S)-3-Hydroxy-3-methylglutaryl-CoA <=> (R)-Mevalonate. (R)-Mevalonate + CoA + 2 NADP+ <=> (S)-3-Hydroxy-3-methylglutaryl-CoA + 2 NADPH + 2 H+ (R02082, EC 1.1.1.34). Catalysed by hydroxymethylglutaryl-CoA reductase (NADPH): hmgcra (115013403), 115016396.
4. (R)-Mevalonate <=> (R)-5-Phosphomevalonate. ATP + (R)-Mevalonate <=> ADP + (R)-5-Phosphomevalonate (R02245, EC 2.7.1.36). Catalysed by mevalonate kinase: mvk (115012964).
5. (R)-5-Phosphomevalonate <=> (R)-5-Diphosphomevalonate. Reaction R03245. No gene is listed for this step.
6. (R)-5-Diphosphomevalonate <=> Isopentenyl diphosphate. ATP + (R)-5-Diphosphomevalonate <=> ADP + Orthophosphate + Isopentenyl diphosphate + CO2 (R01121, EC 4.1.1.33). Catalysed by diphosphomevalonate decarboxylase: mvda (115028348).
7. Isopentenyl diphosphate <=> Dimethylallyl diphosphate (R01123, EC 5.3.3.2). Catalysed by isopentenyl-diphosphate Delta-isomerase: idi1 (115025278).

Reaction sequence 6 (genes listed for only part of it)
1. Ammonia <=> L-Glutamine. ATP + L-Glutamate + Ammonia <=> ADP + Orthophosphate + L-Glutamine (R00253, EC 6.3.1.2). Catalysed by glutamine synthetase: glulb (115007326), 115016902, glula (115021990).
2. L-Glutamine <=> Carbamoyl phosphate. 2 ATP + L-Glutamine + HCO3- + H2O <=> 2 ADP + Orthophosphate + L-Glutamate + Carbamoyl phosphate (R00575, EC 6.3.5.5). Catalysed by carbamoyl-phosphate synthase / aspartate carbamoyltransferase / dihydroorotase: 115028885.
3. Carbamoyl phosphate <=> L-Citrulline. Carbamoyl phosphate + L-Ornithine <=> Orthophosphate + L-Citrulline (R01398, EC 2.1.3.3). Catalysed by ornithine carbamoyltransferase: otc (115026338).
4. L-Citrulline <=> N-(L-Arginino)succinate. ATP + L-Citrulline + L-Aspartate <=> AMP + Diphosphate + N-(L-Arginino)succinate (R01954, EC 6.3.4.5). Catalysed by argininosuccinate synthase: ass1 (115016499).
5. N-(L-Arginino)succinate <=> L-Arginine. N-(L-Arginino)succinate <=> Fumarate + L-Arginine (R01086, EC 4.3.2.1). Catalysed by argininosuccinate lyase: asl (115018900).
6. L-Arginine <=> CO2 + Ammonia. Reaction R13308. No gene is listed for this step.

Reaction sequence 7 (genes listed for only part of it)
1. Acetyl-CoA + Oxaloacetate <=> Citrate. Citrate + CoA <=> Acetyl-CoA + H2O + Oxaloacetate (R00351, EC 2.3.3.1). Catalysed by citrate synthase: cs (115004802).
2. Citrate <=> cis-Aconitate. Citrate <=> cis-Aconitate + H2O (R01325, EC 4.2.1.3). Catalysed by aconitate hydratase: 115011803, aco1 (115023865), aco2 (115024800).
3. cis-Aconitate <=> Isocitrate. Isocitrate <=> cis-Aconitate + H2O (R01900, EC 4.2.1.3). Catalysed by aconitate hydratase: 115011803, aco1, aco2.
4. Isocitrate <=> Glyoxylate. Reaction R00479. No gene is listed for this step.
5. Acetyl-CoA + Glyoxylate => (S)-Malate. Reaction R00472 or R00473 then R10612. No gene is listed for this step.
6. (S)-Malate <=> Oxaloacetate. (S)-Malate + NAD+ <=> Oxaloacetate + NADH + H+ (R00342, EC 1.1.1.37). Catalysed by malate dehydrogenase: mdh1 (115013278), mdh1ab (115020293); malate dehydrogenase: mdh2 (115021094).

Further reactions
* Obtusifoliol <=> 4alpha-Methyl-5alpha-ergosta-8,14,24(28)-trien-3beta-ol. Obtusifoliol + 3 [Reduced NADPH---hemoprotein reductase] + 3 Oxygen <=> 4alpha-Methyl-5alpha-ergosta-8,14,24(28)-trien-3beta-ol + Formate + 3 [Oxidized NADPH---hemoprotein reductase] + 4 H2O (R05731, EC 1.14.14.154). Catalysed by sterol 14alpha-demethylase: cyp51a1.
* 4alpha-Methyl-5alpha-ergosta-8,14,24(28)-trien-3beta-ol <=> 4alpha-Methylfecosterol. 4alpha-Methyl-5alpha-ergosta-8,14,24(28)-trien-3beta-ol + NADPH + H+ <=> 4alpha-Methylfecosterol + NADP+ (R07483, EC 1.3.1.70). Catalysed by Delta14-sterol reductase: tm7sf2.
* 4alpha-Methylfecosterol <=> 24-Methylenelophenol (R07484, EC 5.3.3.5). Catalysed by cholestenol Delta-isomerase: ebp (115010782).
* Delta7-Avenasterol <=> 5-Dehydroavenasterol. Delta7-Avenasterol + 2 Ferrocytochrome b5 + Oxygen + 2 H+ <=> 5-Dehydroavenasterol + 2 Ferricytochrome b5 + 2 H2O (R07486, EC 1.14.19.20). Catalysed by Delta7-sterol 5-desaturase: 115009867, 115019205.
* 5-Dehydroavenasterol <=> Isofucosterol (R07487, EC 1.3.1.21). Catalysed by 7-dehydrocholesterol reductase: dhcr7 (115006464).
* Isofucosterol <=> beta-Sitosterol. Isofucosterol + NADPH + H+ <=> beta-Sitosterol + NADP+ (R07488, EC 1.3.1.-). Catalysed by Delta24-sterol reductase: dhcr24 (115006605).
* 5-Dehydroepisterol <=> 24-Methylenecholesterol (R07492, EC 1.3.1.21). Catalysed by 7-dehydrocholesterol reductase: dhcr7.
* 24-Methylenecholesterol <=> Campesterol. 24-Methylenecholesterol + NADPH + H+ <=> Campesterol + NADP+ (R07493, EC 1.3.1.-). Catalysed by Delta24-sterol reductase: dhcr24.
* OPC8-CoA <=> trans-2-Enoyl-OPC8-CoA. OPC8-CoA + FAD <=> trans-2-Enoyl-OPC8-CoA + FADH2 (R07888, EC 1.3.3.6). Catalysed by acyl-CoA oxidase: acox1 (115006774), acox3 (115023936).
* 3-Oxo-OPC8-CoA <=> OPC6-CoA. OPC6-CoA + Acetyl-CoA <=> CoA + 3-Oxo-OPC8-CoA (R07891, EC 2.3.1.16). Catalysed by acetyl-CoA acyltransferase 1: acaa1.
* OPC6-CoA <=> trans-2-Enoyl-OPC6-CoA. OPC6-CoA + FAD <=> trans-2-Enoyl-OPC6-CoA + FADH2 (R07892, EC 1.3.3.6). Catalysed by acyl-CoA oxidase: acox1, acox3.
* 3-Oxo-OPC6-CoA <=> OPC4-CoA. OPC4-CoA + Acetyl-CoA <=> CoA + 3-Oxo-OPC6-CoA (R07895, EC 2.3.1.16). Catalysed by acetyl-CoA acyltransferase 1: acaa1.
* OPC4-CoA <=> trans-2-Enoyl-OPC4-CoA. OPC4-CoA + FAD <=> trans-2-Enoyl-OPC4-CoA + FADH2 (R07896, EC 1.3.3.6). Catalysed by acyl-CoA oxidase: acox1, acox3.
* 3-Oxo-OPC4-CoA <=> (+)-7-Isojasmonic acid CoA. (+)-7-Isojasmonic acid CoA + Acetyl-CoA <=> CoA + 3-Oxo-OPC4-CoA (R07899, EC 2.3.1.16). Catalysed by acetyl-CoA acyltransferase 1: acaa1.
* 3-Methyl-2-oxobutanoic acid <=> L-Valine. L-Valine + 2-Oxoglutarate <=> 3-Methyl-2-oxobutanoic acid + L-Glutamate (R01214, EC 2.6.1.42). Catalysed by branched-chain amino acid aminotransferase: 115011757, bcat2 (115012587), bcat1 (115028535).
* (S)-3-Methyl-2-oxopentanoic acid <=> L-Isoleucine. L-Isoleucine + 2-Oxoglutarate <=> (S)-3-Methyl-2-oxopentanoic acid + L-Glutamate (R02199, EC 2.6.1.42). Catalysed by branched-chain amino acid aminotransferase: 115011757, bcat2, bcat1.
* L-Glutamate <=> L-Glutamyl-tRNA(Glu). tRNA(Glu) + L-Glutamate + ATP <=> L-Glutamyl-tRNA(Glu) + Diphosphate + AMP (R05578, EC 6.1.1.17). Catalysed by glutamyl-tRNA synthetase: ears2 (115003564); bifunctional glutamyl/prolyl-tRNA synthetase: eprs1 (115024776).
* alpha-D-Sedoheptulopyranose 7-phosphate <=> 2-epi-5-epi-Valiolone. alpha-D-Sedoheptulopyranose 7-phosphate <=> 2-epi-5-epi-Valiolone + Orthophosphate (R10937, EC 4.2.3.152). Catalysed by 2-epi-5-epi-valiolone synthase: eevs (115008684).
* Riboflavin <=> FMN. ATP + Riboflavin <=> ADP + FMN (R00549, EC 2.7.1.26). Catalysed by riboflavin kinase: rfk (115013789).
* FMN <=> FAD. ATP + FMN <=> Diphosphate + FAD (R00161, EC 2.7.7.2). Catalysed by FAD synthetase: flad1 (115021845).
* 4-Hydroxybenzoate + all-trans-Polyprenyl diphosphate <=> 4-Hydroxy-3-polyprenylbenzoate. all-trans-Polyprenyl diphosphate + 4-Hydroxybenzoate <=> 4-Hydroxy-3-polyprenylbenzoate + Diphosphate (R05000, EC 2.5.1.39). Catalysed by 4-hydroxybenzoate polyprenyltransferase: coq2 (115013106).
* 2-Methoxy-6-all-trans-polyprenyl-1,4-benzoquinol <=> 5-Methoxy-2-methyl-3-(all-trans-polyprenyl)benzene-1,4-diol. S-Adenosyl-L-methionine + 2-Methoxy-6-all-trans-polyprenyl-1,4-benzoquinol <=> S-Adenosyl-L-homocysteine + 5-Methoxy-2-methyl-3-(all-trans-polyprenyl)benzene-1,4-diol (R09737, EC 2.1.1.201). Catalysed by 2-methoxy-6-polyprenyl-1,4-benzoquinol methylase: coq5 (115013204).
* 5-Methoxy-2-methyl-3-(all-trans-polyprenyl)benzene-1,4-diol <=> 3-Demethylubiquinol. 5-Methoxy-2-methyl-3-(all-trans-polyprenyl)benzene-1,4-diol + Reduced acceptor + Oxygen <=> 3-Demethylubiquinol + Acceptor + H2O (R12067, EC 1.14.99.60). Catalysed by 3-demethoxyubiquinol 3-hydroxylase: coq7 (115010405).
* D-Fructose 6-phosphate <=> D-Mannose 6-phosphate. D-Mannose 6-phosphate <=> D-Fructose 6-phosphate (R00772, EC 5.3.1.8). Catalysed by mannose-6-phosphate isomerase: mpi (115009462).
* D-Mannose 6-phosphate <=> D-Mannose 1-phosphate (R01818, EC 5.4.2.8). Catalysed by phosphomannomutase: pmm1 (115012689), pmm2 (115021191).
* D-Mannose 1-phosphate <=> GDP-mannose. GTP + D-Mannose 1-phosphate <=> Diphosphate + GDP-mannose (R00885, EC 2.7.7.13). Catalysed by mannose-1-phosphate guanylyltransferase: gmppb (115007898), gmppaa (115026790).
* L-Methionine <=> S-Adenosyl-L-methionine. Orthophosphate + Diphosphate + S-Adenosyl-L-methionine <=> ATP + L-Methionine + H2O (R00177, EC 2.5.1.6). Catalysed by S-adenosylmethionine synthetase: mat2b (115005675), mat2ab (115013709), mat2aa (115016641), mat2al (115016807), mat1a (115020181), 115025052.
* L-Tryptophan <=> Tryptamine. L-Tryptophan <=> Tryptamine + CO2 (R00685, EC 4.1.1.105, 4.1.1.28). Catalysed by aromatic-L-amino-acid/L-tryptophan decarboxylase: ddc (115021305).
* Amylose <=> Starch (R02110, EC 2.4.1.18). Catalysed by 1,4-alpha-glucan branching enzyme: gbe1b (115017828).
* L-Aspartate <=> beta-Alanine. L-Aspartate <=> beta-Alanine + CO2 (R00489, EC 4.1.1.11, 4.1.1.15). Catalysed by glutamate decarboxylase: 115022477, gad3 (115022692), gad2 (115025448), gad1 (115026211); sulfinoalanine decarboxylase / aspartate 1-decarboxylase: csad (115011416).
* dTDP-glucose <=> dTDP-4-oxo-6-deoxy-D-glucose. dTDP-glucose <=> dTDP-4-oxo-6-deoxy-D-glucose + H2O (R06513, EC 4.2.1.46). Catalysed by dTDP-glucose 4,6-dehydratase: tgds (115019290).
* Phenylpyruvate <=> L-Phenylalanine. L-Phenylalanine + 2-Oxoglutarate <=> Phenylpyruvate + L-Glutamate (R00694, EC 2.6.1.1, 2.6.1.5). Catalysed by tyrosine aminotransferase: tat (115010010); aspartate aminotransferase, cytoplasmic: got1l1 (115013666), got1 (115020030); aspartate aminotransferase, mitochondrial: got2 (115005117).
* 24-Methylenecholesterol <=> 24-epi-Campesterol. 24-Methylenecholesterol + NADPH + H+ <=> 24-epi-Campesterol + NADP+ (R11096, EC 1.3.1.-). Catalysed by Delta24-sterol reductase: dhcr24.
* trans,trans-Farnesyl diphosphate <=> ditrans,polycis-Polyprenyl diphosphate. trans,trans-Farnesyl diphosphate + n Isopentenyl diphosphate <=> ditrans,polycis-Polyprenyl diphosphate + n Diphosphate (R05556, EC 2.5.1.87). Catalysed by ditrans,polycis-polyprenyl diphosphate synthase: dhdds (115020889); dehydrodolichyl diphosphate syntase complex subunit NUS1: nus1 (115003480).
* trans,trans-Farnesyl diphosphate <=> all-trans-Decaprenyl diphosphate. trans,trans-Farnesyl diphosphate + 7 Isopentenyl diphosphate <=> all-trans-Decaprenyl diphosphate + 7 Diphosphate (R09249, EC 2.5.1.91). Catalysed by decaprenyl-diphosphate synthase subunit 1: pdss1 (115025446); decaprenyl-diphosphate synthase subunit 2: pdss2 (115027851).
* trans,trans-Farnesyl diphosphate <=> S-Farnesyl protein. trans,trans-Farnesyl diphosphate + Protein-cysteine <=> S-Farnesyl protein + Diphosphate (R09844, EC 2.5.1.58). Catalysed by protein farnesyltransferase subunit beta: fntb (115028758); protein farnesyltransferase/geranylgeranyltransferase type-1 subunit alpha: fnta (115014496).
* S-Farnesyl protein <=> Protein C-terminal S-farnesyl-L-cysteine. S-Farnesyl protein + H2O <=> Protein C-terminal S-farnesyl-L-cysteine + Peptide (R09845, EC 3.4.24.84). Catalysed by STE24 endopeptidase: zmpste24 (115027847); intramembrane prenyl-peptidase: 115018509, rce1a (115023581).
* Protein C-terminal S-farnesyl-L-cysteine <=> Protein C-terminal S-farnesyl-L-cysteine methyl ester. S-Adenosyl-L-methionine + Protein C-terminal S-farnesyl-L-cysteine <=> S-Adenosyl-L-homocysteine + Protein C-terminal S-farnesyl-L-cysteine methyl ester (R04496, EC 2.1.1.100). Catalysed by protein-S-isoprenylcysteine O-methyltransferase: icmt (115018211).
* Farnesylcysteine <=> 2-trans,6-trans-Farnesal. Farnesylcysteine + Oxygen + H2O <=> 2-trans,6-trans-Farnesal + L-Cysteine + Hydrogen peroxide (R09562, EC 1.8.3.5, 1.8.3.6). Catalysed by prenylcysteine oxidase / farnesylcysteine lyase: pcyox1 (115017104), pcyox1l (115019279).
* Lanosterol <=> 4,4-Dimethyl-5alpha-cholesta-8,14,24-trien-3beta-ol. Lanosterol + 6 Reduced ferredoxin + 6 H+ + 3 Oxygen <=> 4,4-Dimethyl-5alpha-cholesta-8,14,24-trien-3beta-ol + Formate + 6 Oxidized ferredoxin + 4 H2O (R12323, EC 1.14.15.36). Catalysed by sterol 14alpha-demethylase: cyp51a1.
* Zymosterol <=> 5alpha-Cholest-8-en-3beta-ol. Zymosterol + NADPH + H+ <=> 5alpha-Cholest-8-en-3beta-ol + NADP+ (R07498, EC 1.3.1.72). Catalysed by Delta24-sterol reductase: dhcr24.
* Acyl-carrier protein + Malonyl-CoA <=> Malonyl-[acyl-carrier protein]. Malonyl-CoA + Acyl-carrier protein <=> CoA + Malonyl-[acyl-carrier protein] (R01626, EC 2.3.1.39). Catalysed by [acyl-carrier-protein] S-malonyltransferase: mcat (115028403).
* Acetyl-CoA + Oxaloacetate <=> Citrate. ATP + Citrate + CoA <=> ADP + Orthophosphate + Acetyl-CoA + Oxaloacetate (R00352, EC 2.3.3.8). Catalysed by ATP citrate (pro-S)-lyase: aclya (115012143), aclyb (115024735).
* Acetyl-CoA <=> Malonyl-CoA. ATP + Acetyl-CoA + HCO3- <=> ADP + Orthophosphate + Malonyl-CoA (R00742, EC 6.4.1.2). Catalysed by acetyl-CoA carboxylase / biotin carboxylase 2: acacb (115012970); acetyl-CoA carboxylase / biotin carboxylase 1: acaca (115019451).
* Acetaldehyde <=> Acetate. Acetaldehyde + NAD+ + H2O <=> Acetate + NADH + H+ (R00710, EC 1.2.1.3). Catalysed by aldehyde dehydrogenase (NAD+): aldh16a1 (115011875), aldh3a2a (115017701), 115018178, aldh3a2b (115019306); aldehyde dehydrogenase family 9 member A1: aldh9a1a.1 (115006566), aldh9a1b (115022391); aldehyde dehydrogenase family 7 member A1: aldh7a1 (115006729).
* Acetate <=> Acetyl-CoA. ATP + Acetate + CoA <=> AMP + Diphosphate + Acetyl-CoA (R00235, EC 6.2.1.1). Catalysed by acetyl-CoA synthetase: 115003462, 115010862, acss2l (115022506).
* Propanoyl-CoA + Acetyl-CoA <=> 2-Methylacetoacetyl-CoA. Propanoyl-CoA + Acetyl-CoA <=> CoA + 2-Methylacetoacetyl-CoA (R00927, EC 2.3.1.16). Catalysed by acetyl-CoA acyltransferase 2: acaa2; acetyl-CoA acyltransferase: hadhb; acetyl-CoA acyltransferase 1: acaa1.
* cis-beta-D-Glucosyl-2-hydroxycinnamate <=> cis-2-Hydroxycinnamate. cis-beta-D-Glucosyl-2-hydroxycinnamate + H2O <=> cis-2-Hydroxycinnamate + D-Glucose (R04998, EC 3.2.1.21). Catalysed by beta-glucosidase: gba3 (115023686).
* Acetaldehyde <=> Acetate. Acetaldehyde + NADP+ + H2O <=> Acetate + NADPH + H+ (R00711, EC 1.2.1.5). Catalysed by aldehyde dehydrogenase (NAD(P)+): aldh3b4 (115014103).
* Very-long-chain acyl-CoA + Malonyl-CoA <=> Very-long-chain 3-oxoacyl-CoA. Very-long-chain acyl-CoA + Malonyl-CoA <=> Very-long-chain 3-oxoacyl-CoA + CO2 + CoA (R10825, EC 2.3.1.199). Catalysed by elongation of very long chain fatty acids protein 6: elovl6 (115014311), 115025054; elongation of very long chain fatty acids protein 5: elovl5 (115019963); elongation of very long chain fatty acids protein 1: elovl1b (115006857), elovl1a (115021994); elongation of very long chain fatty acids protein 4: 115003755, elovl8b (115006739), elovl4a (115021097), elovl8a (115022399); elongation of very long chain fatty acids protein 7: elovl7a (115013293).
* Malonyl-CoA <=> Dodecanoyl-[acyl-carrier protein]. Malonyl-CoA + Acetyl-CoA <=> Dodecanoyl-[acyl-carrier protein] (R11671). Catalysed by [acyl-carrier-protein] S-malonyltransferase: mcat.
* 4-Hydroxybenzoate + all-trans-Nonaprenyl diphosphate <=> 3-Nonaprenyl-4-hydroxybenzoate. all-trans-Nonaprenyl diphosphate + 4-Hydroxybenzoate <=> Diphosphate + 3-Nonaprenyl-4-hydroxybenzoate (R07273, EC 2.5.1.39). Catalysed by 4-hydroxybenzoate polyprenyltransferase: coq2.
* (9Z,12Z,15Z)-Octadecatrienoic acid <=> Stearidonic acid. (9Z,12Z,15Z)-Octadecatrienoic acid + Reduced acceptor + Oxygen <=> Stearidonic acid + Acceptor + 2 H2O (R07861, EC 1.14.19.-). Catalysed by acyl-CoA 6-desaturase (Delta-6 desaturase): fads2 (115010175).
* L-Aspartate <=> Oxaloacetate. L-Aspartate + 2-Oxoglutarate <=> Oxaloacetate + L-Glutamate (R00355, EC 2.6.1.1). Catalysed by aspartate aminotransferase, cytoplasmic: got1l1, got1; aspartate aminotransferase, mitochondrial: got2.
* Pyruvate <=> Phosphoenolpyruvate. ATP + Pyruvate <=> ADP + Phosphoenolpyruvate (R00200, EC 2.7.1.40). Catalysed by pyruvate kinase: pkmb (115010165), pklr (115021020), pkma (115025313).

The pathway described above: Biosynthesis of secondary metabolites - Cottoperca gobio
KEGG pathway cgob01110
Class: Pathway map
